One subsystem of bin_7_acI-B2_SEED_model (celawson87/reverseEcology), a genome-scale metabolic model of an organism or community that the file does not name: 14 reactions and 16 genes.
The model file names no subsystems; reactions are grouped by the subsystem or pathway that their identifiers have in BiGG, VMH, KEGG or MetaCyc, so a group may be only a fragment of its pathway.

1. L-Homoserine:NADP+ oxidoreductase, EC 1.1.1.3
   NADP + L-Homoserine <-> H+ + L-Aspartate4-semialdehyde + NADPH  (cytosol_0)
   Genes: kb|g.261695.CDS.1199

2. L-Homoserine:NAD+ oxidoreductase, EC 1.1.1.3
   NAD + L-Homoserine <-> H+ + L-Aspartate4-semialdehyde + NADH  (cytosol_0)
   Genes: kb|g.261695.CDS.1199

3. ATP:L-homoserine O-phosphotransferase, EC 2.7.1.39
   ATP + L-Homoserine <-> O-Phospho-L-homoserine + ADP  (cytosol_0)
   Genes: kb|g.261695.CDS.1197

4. O-Phospho-L-homoserine phospho-lyase (adding water), EC 4.2.99.2
   H2O + O-Phospho-L-homoserine -> L-Threonine + H+ + Phosphate  (cytosol_0)
   Genes: kb|g.261695.CDS.1198

5. L-Threonine:NAD+ oxidoreductase, EC 1.1.1.103
   L-Threonine + NAD <-> L-2-Amino-acetoacetate + H+ + NADH  (cytosol_0)
   Genes: kb|g.261695.CDS.462

6. Succinyl-CoA:glycine C-succinyl-transferase(decarboxylating), EC 2.3.1.29
   Glycine + Acetyl-CoA <-> L-2-Amino-acetoacetate + CoA  (cytosol_0)
   Genes: kb|g.261695.CDS.461 or kb|g.261695.CDS.195

7. ATP:L-aspartate 4-phosphotransferase, EC 2.7.2.4
   H+ + ATP + L-Aspartate <-> 4-Phospho-L-aspartate + ADP  (cytosol_0)
   Genes: kb|g.261695.CDS.1075

8. L-Aspartate-4-semialdehyde:NADP+ oxidoreductase (phosphorylating), EC 1.2.1.11
   4-Phospho-L-aspartate + NADPH -> NADP + L-Aspartate4-semialdehyde + Phosphate  (cytosol_0)
   Genes: kb|g.261695.CDS.1076

9. ATP:(R)-glycerate 3-phosphotransferase, EC 2.7.1.31
   ATP + Glycerate <-> 3-Phosphoglycerate + ADP  (cytosol_0)
   Genes: kb|g.261695.CDS.559

10. 3-Phospho-D-glycerate:NAD+ 2-oxidoreductase, EC 1.1.1.95
   NAD + 3-Phosphoglycerate <-> H+ + NADH + 3-Phosphonooxypyruvate  (cytosol_0)
   Genes: kb|g.261695.CDS.868 or kb|g.261695.CDS.1948 or kb|g.261695.CDS.1812

11. L-O-Phosphoserine phosphohydrolase, EC 3.1.3.3
   phosphoserine + H2O -> H+ + Phosphate + L-Serine  (cytosol_0)
   Genes: kb|g.261695.CDS.1338

12. glycine:lipoylprotein oxidoreductase (decarboxylating and, EC 1.4.4.2
   H+ + Lipoylprotein + Glycine -> CO2 + S-Aminomethyldihydrolipoylprotein  (cytosol_0)
   Genes: kb|g.261695.CDS.1655

13. S-aminomethyldihydrolipoylprotein:(6S)-tetrahydrofolate, EC 2.1.2.10
   Tetrahydrofolate + S-Aminomethyldihydrolipoylprotein -> NH3 + 5-10-Methylenetetrahydrofolate + Dihydrolipolprotein  (cytosol_0)
   Genes: kb|g.261695.CDS.1650 and kb|g.261695.CDS.1273

14. dihydrolipoylprotein:NAD+ oxidoreductase, EC 1.8.1.4
   NAD + Dihydrolipolprotein <-> H+ + NADH + Lipoylprotein  (cytosol_0)
   Genes: (kb|g.261695.CDS.1650 and unknown genes or (kb|g.261695.CDS.1650 and kb|g.261695.CDS.1655)

Genes: kb|g.261695.CDS.1199, kb|g.261695.CDS.868, kb|g.261695.CDS.1948, kb|g.261695.CDS.1812, kb|g.261695.CDS.1655, kb|g.261695.CDS.1198, kb|g.261695.CDS.1197, kb|g.261695.CDS.461, kb|g.261695.CDS.195, kb|g.261695.CDS.1075, kb|g.261695.CDS.1650, kb|g.261695.CDS.1273, kb|g.261695.CDS.559, kb|g.261695.CDS.1076, kb|g.261695.CDS.462, kb|g.261695.CDS.1338

Subsystem: Glycine, serine and threonine metabolism